Pathway: Biosynthesis of cofactors - Sporosarcina pasteurii (part 1 of 2)
KEGG pathway spae01240
Organism: Sporosarcina pasteurii (Prokaryotes > Bacteria > Bacilli > Sporosarcina)
Derived from the reference map by orthology, which does not show that the pathway is active here.
Only part of this genome's gene assignments is listed here.
Class: Pathway map

Riboflavin biosynthesis, plants and bacteria, GTP => riboflavin/FMN/FAD (module M00125, complete in this genome):
Step 1: GTP => 2,5-Diamino-6-(5-phospho-D-ribosylamino)pyrimidin-4(3H)-one. GTP + 4 H2O <=> Formate + 2,5-Diamino-6-(5-phospho-D-ribosylamino)pyrimidin-4(3H)-one + 2 Orthophosphate (R00425, EC 3.5.4.25). Catalysed by 3,4-dihydroxy 2-butanone 4-phosphate synthase / GTP cyclohydrolase II: E2C16_02220.
Step 2: 2,5-Diamino-6-(5-phospho-D-ribosylamino)pyrimidin-4(3H)-one => 5-Amino-6-(5'-phosphoribosylamino)uracil. 2,5-Diamino-6-(5-phospho-D-ribosylamino)pyrimidin-4(3H)-one + H2O <=> 5-Amino-6-(5'-phosphoribosylamino)uracil + Ammonia (R03459, EC 3.5.4.26). Catalysed by diaminohydroxyphosphoribosylaminopyrimidine deaminase / 5-amino-6-(5-phosphoribosylamino)uracil reductase: ribD (E2C16_02210).
Step 3: 5-Amino-6-(5'-phosphoribosylamino)uracil => 5-Amino-6-(5'-phospho-D-ribitylamino)uracil. 5-Amino-6-(5'-phospho-D-ribitylamino)uracil + NADP+ <=> 5-Amino-6-(5'-phosphoribosylamino)uracil + NADPH + H+ (R03458, EC 1.1.1.193). Catalysed by diaminohydroxyphosphoribosylaminopyrimidine deaminase / 5-amino-6-(5-phosphoribosylamino)uracil reductase: ribD.
Step 4: 5-Amino-6-(5'-phospho-D-ribitylamino)uracil => 5-Amino-6-(1-D-ribitylamino)uracil. 5-Amino-6-(5'-phospho-D-ribitylamino)uracil + H2O <=> 5-Amino-6-(1-D-ribitylamino)uracil + Orthophosphate (R07280, EC 3.1.3.104). Catalysed by 5-amino-6-(5-phospho-D-ribitylamino)uracil phosphatase: E2C16_09700.
Step 5: New starting compound: D-Ribulose 5-phosphate => L-3,4-Dihydroxybutan-2-one 4-phosphate. D-Ribulose 5-phosphate <=> L-3,4-Dihydroxybutan-2-one 4-phosphate + Formate (R07281, EC 4.1.99.12). Catalysed by 3,4-dihydroxy 2-butanone 4-phosphate synthase / GTP cyclohydrolase II: E2C16_02220.
Step 6: 5-Amino-6-(1-D-ribitylamino)uracil + L-3,4-Dihydroxybutan-2-one 4-phosphate => 6,7-Dimethyl-8-(D-ribityl)lumazine. 5-Amino-6-(1-D-ribitylamino)uracil + L-3,4-Dihydroxybutan-2-one 4-phosphate <=> 6,7-Dimethyl-8-(D-ribityl)lumazine + 2 H2O + Orthophosphate (R04457, EC 2.5.1.78). Catalysed by 6,7-dimethyl-8-ribityllumazine synthase: E2C16_02225.
Step 7: 6,7-Dimethyl-8-(D-ribityl)lumazine => Riboflavin. 2 6,7-Dimethyl-8-(D-ribityl)lumazine <=> Riboflavin + 5-Amino-6-(1-D-ribitylamino)uracil (R00066, EC 2.5.1.9). Catalysed by riboflavin synthase: ribE (E2C16_02215).
Step 8: Riboflavin => FMN. ATP + Riboflavin <=> ADP + FMN (R00549, EC 2.7.1.26). Catalysed by riboflavin kinase / FMN adenylyltransferase: E2C16_06865, E2C16_08400, E2C16_12300.
Step 9: FMN => FAD. ATP + FMN <=> Diphosphate + FAD (R00161, EC 2.7.7.2). Catalysed by riboflavin kinase / FMN adenylyltransferase: E2C16_06865, E2C16_08400, E2C16_12300.

Heme biosynthesis, bacteria, glutamyl-tRNA => coproporphyrin III => heme (module M00926, complete in this genome):
Step 1: L-Glutamyl-tRNA(Glu) => (S)-4-Amino-5-oxopentanoate. L-Glutamyl-tRNA(Glu) + NADPH + H+ <=> (S)-4-Amino-5-oxopentanoate + tRNA(Glu) + NADP+ (R04109, EC 1.2.1.70). Catalysed by glutamyl-tRNA reductase: E2C16_04695.
Step 2: (S)-4-Amino-5-oxopentanoate => 5-Aminolevulinate. 5-Aminolevulinate <=> (S)-4-Amino-5-oxopentanoate (R02272, EC 5.4.3.8). Catalysed by glutamate-1-semialdehyde 2,1-aminomutase: E2C16_00495, hemL (E2C16_04720).
Step 3: 5-Aminolevulinate => Porphobilinogen. 2 5-Aminolevulinate <=> Porphobilinogen + 2 H2O (R00036, EC 4.2.1.24). Catalysed by porphobilinogen synthase: hemB (E2C16_04715).
Step 4: Porphobilinogen => Hydroxymethylbilane. 4 Porphobilinogen + H2O <=> Hydroxymethylbilane + 4 Ammonia (R00084, EC 2.5.1.61). Catalysed by hydroxymethylbilane synthase: hemC (E2C16_04705).
Step 5: Hydroxymethylbilane => Uroporphyrinogen III. Hydroxymethylbilane <=> Uroporphyrinogen III + H2O (R03165, EC 4.2.1.75). Catalysed by uroporphyrinogen-III synthase: E2C16_04710.
Step 6: Uroporphyrinogen III => Coproporphyrinogen III. Uroporphyrinogen III <=> Coproporphyrinogen III + 4 CO2 (R03197, EC 4.1.1.37). Catalysed by uroporphyrinogen decarboxylase: hemE (E2C16_10015).
Step 7: Coproporphyrinogen III => Coproporphyrin III. Coproporphyrinogen III + 3 Oxygen <=> Coproporphyrin III + 3 Hydrogen peroxide (R04178, EC 1.3.3.15). Catalysed by protoporphyrinogen/coproporphyrinogen III oxidase: hemY (E2C16_10005), hemY (E2C16_10620).
Step 8: Coproporphyrin III => Fe-coproporphyrin III. Fe-coproporphyrin III + 2 H+ <=> Coproporphyrin III + Fe2+ (R11329, EC 4.99.1.9). Catalysed by protoporphyrin/coproporphyrin ferrochelatase: hemH (E2C16_10010).
Step 9: Fe-coproporphyrin III => Heme. Fe-coproporphyrin III + 2 Hydrogen peroxide <=> Heme + 2 CO2 + 4 H2O (R11522, EC 1.3.98.5). Catalysed by hydrogen peroxide-dependent heme synthase: E2C16_11800.

Tetrahydrofolate biosynthesis, GTP => THF (module M00126, complete in this genome):
Step 1: GTP => Formamidopyrimidine nucleoside triphosphate. GTP + H2O <=> Formamidopyrimidine nucleoside triphosphate (R00428, EC 3.5.4.16). Catalysed by GTP cyclohydrolase IA: folE (E2C16_07475).
Step 2: Formamidopyrimidine nucleoside triphosphate => 2,5-Diaminopyrimidine nucleoside triphosphate. Formamidopyrimidine nucleoside triphosphate + H2O <=> 2,5-Diaminopyrimidine nucleoside triphosphate + Formate (R05046, EC 3.5.4.16). Catalysed by GTP cyclohydrolase IA: folE.
Step 3: 2,5-Diaminopyrimidine nucleoside triphosphate <=> 2,5-Diamino-6-(5'-triphosphoryl-3',4'-trihydroxy-2'-oxopentyl)-amino-4-oxopyrimidine (R05048, EC 3.5.4.16). Catalysed by GTP cyclohydrolase IA: folE.
Step 4: 2,5-Diamino-6-(5'-triphosphoryl-3',4'-trihydroxy-2'-oxopentyl)-amino-4-oxopyrimidine => 7,8-Dihydroneopterin 3'-triphosphate. 7,8-Dihydroneopterin 3'-triphosphate + H2O <=> 2,5-Diamino-6-(5'-triphosphoryl-3',4'-trihydroxy-2'-oxopentyl)-amino-4-oxopyrimidine (R04639, EC 3.5.4.16). Catalysed by GTP cyclohydrolase IA: folE.
Step 5: 7,8-Dihydroneopterin 3'-triphosphate => Dihydroneopterin phosphate. Reaction R04638.
Step 6: Dihydroneopterin phosphate => 7,8-Dihydroneopterin. Reaction R04621.
- Alternative to steps 5-6: 7,8-Dihydroneopterin 3'-triphosphate => 7,8-Dihydroneopterin. 7,8-Dihydroneopterin 3'-triphosphate + 3 H2O <=> 7,8-Dihydroneopterin + 3 Orthophosphate (R04620, EC 3.1.3.1). Catalysed by alkaline phosphatase: E2C16_04065.
Step 7: 7,8-Dihydroneopterin => 6-(Hydroxymethyl)-7,8-dihydropterin. 7,8-Dihydroneopterin <=> Glycolaldehyde + 6-(Hydroxymethyl)-7,8-dihydropterin (R03504, EC 4.1.2.25). Catalysed by 7,8-dihydroneopterin aldolase/epimerase/oxygenase: folB (E2C16_12880).
Step 8: 6-(Hydroxymethyl)-7,8-dihydropterin => 6-Hydroxymethyl-7,8-dihydropterin diphosphate. ATP + 6-(Hydroxymethyl)-7,8-dihydropterin <=> AMP + 6-Hydroxymethyl-7,8-dihydropterin diphosphate (R03503, EC 2.7.6.3). Catalysed by 2-amino-4-hydroxy-6-hydroxymethyldihydropteridine diphosphokinase: folK (E2C16_12875).
Step 9: From the product of step 7: 6-(Hydroxymethyl)-7,8-dihydropterin => Dihydropteroate. 6-(Hydroxymethyl)-7,8-dihydropterin + 4-Aminobenzoate <=> Dihydropteroate + H2O (R03066, EC 2.5.1.15). Catalysed by dihydropteroate synthase: folP (E2C16_12885).
Step 10: From the product of step 8: 6-Hydroxymethyl-7,8-dihydropterin diphosphate => Dihydropteroate. 6-Hydroxymethyl-7,8-dihydropterin diphosphate + 4-Aminobenzoate <=> Diphosphate + Dihydropteroate (R03067, EC 2.5.1.15). Catalysed by dihydropteroate synthase: folP.
Step 11: Dihydropteroate => Dihydrofolate. ATP + Dihydropteroate + L-Glutamate <=> ADP + Orthophosphate + Dihydrofolate (R02237, EC 6.3.2.12, 6.3.2.17). Catalysed by dihydrofolate synthase / folylpolyglutamate synthase: E2C16_04800.
Step 12: Dihydrofolate <=> Tetrahydrofolate. Tetrahydrofolate + NAD+ <=> Dihydrofolate + NADH + H+ (R00936, EC 1.5.1.3). Catalysed by dihydrofolate reductase: E2C16_05325. Alternatively: Tetrahydrofolate + NADP+ <=> Dihydrofolate + NADPH + H+ (R00939, EC 1.5.1.3). Catalysed by dihydrofolate reductase: E2C16_05325.

Pyrimidine ribonucleotide biosynthesis, UMP => UDP/UTP,CDP/CTP (module M00052, complete in this genome):
Step 1: UMP <=> UDP. ATP + UMP <=> ADP + UDP (R00158, EC 2.7.4.22). Catalysed by uridylate kinase: E2C16_08480.
Step 2: UDP <=> UTP. ATP + UDP <=> ADP + UTP (R00156, EC 2.7.4.6). Catalysed by nucleoside-diphosphate kinase: E2C16_07450.
Step 3: UTP => CTP. ATP + UTP + Ammonia <=> ADP + Orthophosphate + CTP (R00571, EC 6.3.4.2). Catalysed by CTP synthase: E2C16_11640. Alternatively: ATP + UTP + L-Glutamine + H2O <=> ADP + Orthophosphate + CTP + L-Glutamate (R00573, EC 6.3.4.2). Catalysed by CTP synthase: E2C16_11640.
Step 4: CTP <=> CDP. ATP + CDP <=> ADP + CTP (R00570, EC 2.7.4.6). Catalysed by nucleoside-diphosphate kinase: E2C16_07450.

Pantothenate biosynthesis, valine/L-aspartate => pantothenate (module M00119, complete in this genome):
Step 1: L-Valine <=> 3-Methyl-2-oxobutanoic acid. L-Valine + 2-Oxoglutarate <=> 3-Methyl-2-oxobutanoic acid + L-Glutamate (R01214, EC 2.6.1.42). Catalysed by branched-chain amino acid aminotransferase: E2C16_07715.
Step 2: 3-Methyl-2-oxobutanoic acid => 2-Dehydropantoate. 5,10-Methylenetetrahydrofolate + 3-Methyl-2-oxobutanoic acid + H2O <=> Tetrahydrofolate + 2-Dehydropantoate (R01226, EC 2.1.2.11). Catalysed by 3-methyl-2-oxobutanoate hydroxymethyltransferase: panB (E2C16_07345).
Step 3: 2-Dehydropantoate => (R)-Pantoate. (R)-Pantoate + NADP+ <=> 2-Dehydropantoate + NADPH + H+ (R02472, EC 1.1.1.169). Catalysed by 2-dehydropantoate 2-reductase: E2C16_03495, E2C16_09100.
Step 4: New starting compound: L-Aspartate => beta-Alanine. L-Aspartate <=> beta-Alanine + CO2 (R00489, EC 4.1.1.11). Catalysed by aspartate 1-decarboxylase: panD (E2C16_07335).
Step 5: (R)-Pantoate + beta-Alanine => Pantothenate. ATP + (R)-Pantoate + beta-Alanine <=> AMP + Diphosphate + Pantothenate (R02473, EC 6.3.2.1). Catalysed by pantoate--beta-alanine ligase: E2C16_07340.

Coenzyme A biosynthesis, pantothenate => CoA (module M00120, complete in this genome):
Step 1: Pantothenate => D-4'-Phosphopantothenate. ATP + Pantothenate <=> ADP + D-4'-Phosphopantothenate (R03018, EC 2.7.1.33). Catalysed by type III pantothenate kinase: E2C16_12915.
Step 2: D-4'-Phosphopantothenate => (R)-4'-Phosphopantothenoyl-L-cysteine. CTP + D-4'-Phosphopantothenate + L-Cysteine <=> CMP + Diphosphate + (R)-4'-Phosphopantothenoyl-L-cysteine (R04231, EC 6.3.2.5). Catalysed by phosphopantothenoylcysteine decarboxylase / phosphopantothenate---cysteine ligase: coaBC (E2C16_08885).
Step 3: (R)-4'-Phosphopantothenoyl-L-cysteine => Pantetheine 4'-phosphate. (R)-4'-Phosphopantothenoyl-L-cysteine <=> Pantetheine 4'-phosphate + CO2 (R03269, EC 4.1.1.36). Catalysed by phosphopantothenoylcysteine decarboxylase / phosphopantothenate---cysteine ligase: coaBC.
Step 4: Pantetheine 4'-phosphate => Dephospho-CoA. ATP + Pantetheine 4'-phosphate <=> Diphosphate + Dephospho-CoA (R03035, EC 2.7.7.3). Catalysed by pantetheine-phosphate adenylyltransferase: coaD (E2C16_09160).
Step 5: Dephospho-CoA => CoA. ATP + Dephospho-CoA <=> ADP + CoA (R00130, EC 2.7.1.24). Catalysed by dephospho-CoA kinase: E2C16_02825.

Biotin biosynthesis, pimeloyl-ACP/CoA => biotin (module M00123, complete in this genome):
Step 1: Pimeloyl-[acyl-carrier protein] => 8-Amino-7-oxononanoate. Pimeloyl-[acyl-carrier protein] + L-Alanine <=> 8-Amino-7-oxononanoate + Acyl-carrier protein + CO2 (R10124, EC 2.3.1.47). Catalysed by 8-amino-7-oxononanoate synthase: bioF (E2C16_15330).
Step 2: New starting compound: Pimeloyl-CoA => 8-Amino-7-oxononanoate. Pimeloyl-CoA + L-Alanine <=> 8-Amino-7-oxononanoate + CoA + CO2 (R03210, EC 2.3.1.47). Catalysed by 8-amino-7-oxononanoate synthase: bioF.
Step 3: 8-Amino-7-oxononanoate => 7,8-Diaminononanoate. Reaction R03231.
- Alternative to step 3: 8-Amino-7-oxononanoate => 7,8-Diaminononanoate. L-Lysine + 8-Amino-7-oxononanoate <=> L-2-Aminoadipate 6-semialdehyde + 7,8-Diaminononanoate (R10699, EC 2.6.1.105). Catalysed by lysine---8-amino-7-oxononanoate aminotransferase: bioA (E2C16_12250).
Step 4: 7,8-Diaminononanoate => Dethiobiotin. ATP + 7,8-Diaminononanoate + CO2 <=> ADP + Orthophosphate + Dethiobiotin (R03182, EC 6.3.3.3). Catalysed by dethiobiotin synthetase: bioD (E2C16_12255).
Step 5: Dethiobiotin => Biotin. Dethiobiotin + Sulfur donor + 2 S-Adenosyl-L-methionine + 2 e- + 2 H+ <=> Biotin + 2 L-Methionine + 2 5'-Deoxyadenosine (R01078, EC 2.8.1.6). Catalysed by biotin synthase: bioB (E2C16_14080).

C1-unit interconversion, prokaryotes (module M00140, complete in this genome):
Step 1: Tetrahydrofolate => 5,10-Methylenetetrahydrofolate. 5,10-Methylenetetrahydrofolate + Glycine + H2O <=> Tetrahydrofolate + L-Serine (R00945, EC 2.1.2.1). Catalysed by glycine hydroxymethyltransferase: E2C16_11550.
Step 2: 5,10-Methylenetetrahydrofolate <=> 5,10-Methenyltetrahydrofolate. 5,10-Methylenetetrahydrofolate + NADP+ <=> 5,10-Methenyltetrahydrofolate + NADPH (R01220, EC 1.5.1.5). Catalysed by methylenetetrahydrofolate dehydrogenase (NADP+) / methenyltetrahydrofolate cyclohydrolase: folD (E2C16_06000).
Step 3: 5,10-Methenyltetrahydrofolate <=> 10-Formyltetrahydrofolate. 5,10-Methenyltetrahydrofolate + H2O <=> 10-Formyltetrahydrofolate + H+ (R01655, EC 3.5.4.9). Catalysed by methylenetetrahydrofolate dehydrogenase (NADP+) / methenyltetrahydrofolate cyclohydrolase: folD.
Step 4: 10-Formyltetrahydrofolate => Tetrahydrofolate. Tetrahydrofolate + Formate + ATP <=> ADP + Orthophosphate + 10-Formyltetrahydrofolate (R00943, EC 6.3.4.3). Catalysed by formate--tetrahydrofolate ligase: E2C16_02910.

Lipoic acid biosynthesis, animals and bacteria, octanoyl-ACP => dihydrolipoyl-H => dihydrolipoyl-E2 (module M00883, complete in this genome):
Step 1: Octanoyl-[acp] => [Glycine cleavage system H]-N6-octanoyl-L-lysine. Octanoyl-[acp] + Glycine cleavage system H <=> [Glycine cleavage system H]-N6-octanoyl-L-lysine + Acyl-carrier protein (R12428, EC 2.3.1.181). Catalysed by lipoyl(octanoyl) transferase: E2C16_06085.
Step 2: [Glycine cleavage system H]-N6-octanoyl-L-lysine => Dihydrolipoylprotein. [Glycine cleavage system H]-N6-octanoyl-L-lysine + [Fe-S] cluster scaffold protein carrying a [4Fe-4S]2+ cluster + 2 S-Adenosyl-L-methionine + 2 Reduced [2Fe-2S] ferredoxin + 8 H+ <=> Dihydrolipoylprotein + [Fe-S] cluster scaffold protein + 2 Hydrogen sulfide + 4 Fe2+ + 2 L-Methionine + 2 5'-Deoxyadenosine + 2 Oxidized [2Fe-2S] ferredoxin (R12424, EC 2.8.1.8). Catalysed by lipoyl synthase: lipA (E2C16_01295).
Step 3: Dihydrolipoylprotein => Enzyme N6-(dihydrolipoyl)lysine. Dihydrolipoylprotein + Lipoyl-carrier protein E2 <=> Glycine cleavage system H + Enzyme N6-(dihydrolipoyl)lysine (R12432, EC 2.3.1.204). Catalysed by lipoyl-[GcvH]:protein N-lipoyltransferase: E2C16_11790.

Heme biosynthesis, plants and bacteria, glutamate => heme (module M00121, partly present):
Step 1: L-Glutamate => L-Glutamyl-tRNA(Glu). tRNA(Glu) + L-Glutamate + ATP <=> L-Glutamyl-tRNA(Glu) + Diphosphate + AMP (R05578, EC 6.1.1.24). Catalysed by nondiscriminating glutamyl-tRNA synthetase: E2C16_14130.
Step 2: L-Glutamyl-tRNA(Glu) => (S)-4-Amino-5-oxopentanoate. Reaction R04109 (E2C16_04695), as in step 1 of module M00926.
Step 3: (S)-4-Amino-5-oxopentanoate => 5-Aminolevulinate. Reaction R02272 (E2C16_00495, hemL), as in step 2 of module M00926.
Step 4: 5-Aminolevulinate => Porphobilinogen. Reaction R00036 (hemB), as in step 3 of module M00926.
Step 5: Porphobilinogen => Hydroxymethylbilane. Reaction R00084 (hemC), as in step 4 of module M00926.
Step 6: Hydroxymethylbilane => Uroporphyrinogen III. Reaction R03165 (E2C16_04710), as in step 5 of module M00926.
Step 7: Uroporphyrinogen III => Coproporphyrinogen III. Reaction R03197 (hemE), as in step 6 of module M00926.
Step 8: Coproporphyrinogen III => Protoporphyrinogen IX. Coproporphyrinogen III + 2 S-Adenosyl-L-methionine <=> Protoporphyrinogen IX + 2 CO2 + 2 L-Methionine + 2 5'-Deoxyadenosine (R06895, EC 1.3.98.3). Catalysed by oxygen-independent coproporphyrinogen III oxidase: E2C16_00740, E2C16_06485.
Step 9: Protoporphyrinogen IX => Protoporphyrin. Protoporphyrinogen IX + 3 Oxygen <=> Protoporphyrin + 3 Hydrogen peroxide (R03222, EC 1.3.3.4). Catalysed by protoporphyrinogen/coproporphyrinogen III oxidase: hemY.
Step 10: Protoporphyrin => Heme. Protoporphyrin + Fe2+ <=> Heme + 2 H+ (R00310, EC 4.98.1.1). Catalysed by protoporphyrin/coproporphyrin ferrochelatase: hemH.

Cobalamin biosynthesis, cobyrinate a,c-diamide => cobalamin (module M00122, partly present):
Step 1: Cob(II)yrinate a,c diamide => Adenosyl cobyrinate a,c diamide. 2 ATP + 2 Cob(II)yrinate a,c diamide + [Reduced NADPH---hemoprotein reductase] <=> 2 Triphosphate + 2 Adenosyl cobyrinate a,c diamide + [Oxidized NADPH---hemoprotein reductase] (R12184, EC 2.5.1.17). Catalysed by cob(I)alamin adenosyltransferase: E2C16_11695.
Step 2: Adenosyl cobyrinate a,c diamide => Adenosyl cobyrinate hexaamide. Adenosyl cobyrinate a,c diamide + 4 L-Glutamine + 4 ATP + 4 H2O <=> Adenosyl cobyrinate hexaamide + 4 L-Glutamate + 4 Orthophosphate + 4 ADP (R05225, EC 6.3.5.10). Catalysed by adenosylcobyric acid synthase: E2C16_11715.
Step 3: Adenosyl cobyrinate hexaamide => Adenosyl cobinamide. ATP + Adenosyl cobyrinate hexaamide + (R)-1-Aminopropan-2-ol <=> ADP + Orthophosphate + Adenosyl cobinamide (R07302, EC 6.3.1.10). Catalysed by adenosylcobinamide-phosphate synthase: cobD (E2C16_11730).
Step 4: Adenosyl cobinamide => Adenosyl cobinamide phosphate. Adenosyl cobinamide + ATP <=> Adenosyl cobinamide phosphate + ADP (R05221, EC 2.7.1.156). Catalysed by adenosylcobinamide kinase / adenosylcobinamide-phosphate guanylyltransferase: E2C16_11700, E2C16_11720. Alternatively: Adenosyl cobinamide + GTP <=> Adenosyl cobinamide phosphate + GDP (R06558, EC 2.7.1.156). Catalysed by adenosylcobinamide kinase / adenosylcobinamide-phosphate guanylyltransferase: E2C16_11700, E2C16_11720.
- Alternative to steps 3-4: Adenosyl cobyrinate hexaamide => Adenosyl cobinamide phosphate. Adenosyl cobyrinate hexaamide + D-1-Aminopropan-2-ol O-phosphate + ATP <=> Adenosyl cobinamide phosphate + ADP + Orthophosphate (R06529, EC 6.3.1.10). Catalysed by adenosylcobinamide-phosphate synthase: cobD.
Step 5: Adenosyl cobinamide phosphate => Adenosine-GDP-cobinamide. Adenosyl cobinamide phosphate + GTP <=> Adenosine-GDP-cobinamide + Diphosphate (R05222, EC 2.7.7.62). Catalysed by adenosylcobinamide kinase / adenosylcobinamide-phosphate guanylyltransferase: E2C16_11700, E2C16_11720.
Step 6: New starting compound: Dimethylbenzimidazole => N1-(5-Phospho-alpha-D-ribosyl)-5,6-dimethylbenzimidazole. Reaction R04148.
Step 7: N1-(5-Phospho-alpha-D-ribosyl)-5,6-dimethylbenzimidazole => alpha-Ribazole. N1-(5-Phospho-alpha-D-ribosyl)-5,6-dimethylbenzimidazole + H2O <=> alpha-Ribazole + Orthophosphate (R04594, EC 3.1.3.73). Catalysed by alpha-ribazole phosphatase: E2C16_11705.
Step 8: Adenosine-GDP-cobinamide + alpha-Ribazole => Cobamide coenzyme. Cobamide coenzyme + GMP <=> Adenosine-GDP-cobinamide + alpha-Ribazole (R05223, EC 2.7.8.26). Catalysed by adenosylcobinamide-GDP ribazoletransferase: cobS (E2C16_11710).

Menaquinone biosynthesis, chorismate (+ polyprenyl-PP) => menaquinol (module M00116, partly present):
Step 1: Chorismate <=> Isochorismate (R01717, EC 5.4.4.2). Catalysed by menaquinone-specific isochorismate synthase: E2C16_01645.
Step 2: Isochorismate => 2-Succinyl-5-enolpyruvyl-6-hydroxy-3-cyclohexene-1-carboxylate. Isochorismate + 2-Oxoglutarate <=> 2-Succinyl-5-enolpyruvyl-6-hydroxy-3-cyclohexene-1-carboxylate + CO2 (R08165, EC 2.2.1.9). Catalysed by 2-succinyl-5-enolpyruvyl-6-hydroxy-3-cyclohexene-1-carboxylate synthase: menD (E2C16_01650).
Step 3: 2-Succinyl-5-enolpyruvyl-6-hydroxy-3-cyclohexene-1-carboxylate => (1R,6R)-6-Hydroxy-2-succinylcyclohexa-2,4-diene-1-carboxylate. 2-Succinyl-5-enolpyruvyl-6-hydroxy-3-cyclohexene-1-carboxylate <=> (1R,6R)-6-Hydroxy-2-succinylcyclohexa-2,4-diene-1-carboxylate + Pyruvate (R08166, EC 4.2.99.20). Catalysed by 2-succinyl-6-hydroxy-2,4-cyclohexadiene-1-carboxylate synthase: menH (E2C16_01655).
Step 4: (1R,6R)-6-Hydroxy-2-succinylcyclohexa-2,4-diene-1-carboxylate => 2-Succinylbenzoate. 2-Succinylbenzoate + H2O <=> (1R,6R)-6-Hydroxy-2-succinylcyclohexa-2,4-diene-1-carboxylate (R04031, EC 4.2.1.113). Catalysed by o-succinylbenzoate synthase: menC (E2C16_01670), menC (E2C16_04015).
